One subsystem of Lactobacillus plantarum WCFS1 SEED model (ModelSEED/ProjectNotebooks), a genome-scale metabolic model of Lactiplantibacillus plantarum WCFS1: 8 reactions and 7 genes.

1. ATP:pantothenate 4'-phosphotransferase, EC 2.7.1.33
   ATP + PAN <=> ADP + 4-phosphopantothenate  (cytosol)
   Genes: peg.769

2. (R)-4'-Phosphopantothenate:L-cysteine ligase, EC 6.3.2.5
   ATP + L-Cysteine + 4-phosphopantothenate => PPi + AMP + (R)-4'-Phosphopantothenoyl-L-cysteine  (cytosol)
   Genes: peg.1340

3. N-[(R)-4'-Phosphopantothenoyl]-L-cysteine carboxy-lyase, EC 4.1.1.36
   H+ + (R)-4'-Phosphopantothenoyl-L-cysteine => CO2 + Phosphopantetheine  (cytosol)
   Genes: peg.1340

4. ATP:pantetheine-4'-phosphate adenylyltransferase, EC 2.7.7.3
   ATP + Phosphopantetheine <=> PPi + Dephospho-CoA  (cytosol)
   Genes: peg.1778

5. ATP:dephospho-CoA 3'-phosphotransferase, EC 2.7.1.24
   ATP + Dephospho-CoA => ADP + CoA  (cytosol)
   Genes: peg.1250

6. phosphopantothenate-cysteine ligase, EC 6.3.2.5
   CTP + L-Cysteine + 4-phosphopantothenate => PPi + CMP + (R)-4'-Phosphopantothenoyl-L-cysteine  (cytosol)
   Genes: peg.1340

7. (R)-Pantoate:NADP+ 2-oxidoreductase, EC 1.1.1.169
   NADP + Pantoate <=> NADPH + H+ + 2-Dehydropantoate  (cytosol)
   Genes: peg.2100 or peg.2298

8. L-Aspartate 1-carboxy-lyase, EC 4.1.1.11
   L-Aspartate + H+ => CO2 + beta-Alanine  (cytosol)
   Genes: peg.486

Subsystem: Coenzyme A Biosynthesis